modelPP_Amylase (edkerk/pcSecYeastSpecies): Reactions with no subsystem (part 13 of 129)
Organism: Komagataella phaffii GS115
18092 reactions and 849 genes.

2169. 2-hexaprenyl-3-methyl-6-methoxy-1,4-benzoquinone monooxygenase, mitochondrial (2HPMMBQMOm_no_1_fwd)
   H+ + Oxygen + 2 NADPH + 2-Hexaprenyl-3-methyl-6-methoxy-1,4-benzoquinone -> H2O + 2 NADP + 3-demethylubiquinol-6  (mitochondrion)
   Genes: PAS_chr1-1_0169

2170. 2-hexaprenyl-3-methyl-6-methoxy-1,4-benzoquinone monooxygenase, mitochondrial (2HPMMBQMOm_no_2_fwd)
   H+ + Oxygen + 2 NADPH + 2-Hexaprenyl-3-methyl-6-methoxy-1,4-benzoquinone -> H2O + 2 NADP + 3-demethylubiquinol-6  (mitochondrion)
   Genes: PAS_chr2-2_0303

2171. 2-hexaprenyl-6-methoxy-1,4-benzoquinone methyltransferase, mitochondrial (2HPMBQMTm_no_2_fwd)
   S-Adenosyl-L-methionine + 2-Hexaprenyl-6-methoxy-1,4-benzoquinone -> H+ + S-Adenosyl-L-homocysteine + 2-Hexaprenyl-3-methyl-6-methoxy-1,4-benzoquinone  (mitochondrion)
   Genes: PAS_chr2-1_0763

2172. 2-hexaprenyl-6-methoxy-1,4-benzoquinone methyltransferase, mitochondrial (2HPMBQMTm_no_3_fwd)
   S-Adenosyl-L-methionine + 2-Hexaprenyl-6-methoxy-1,4-benzoquinone -> H+ + S-Adenosyl-L-homocysteine + 2-Hexaprenyl-3-methyl-6-methoxy-1,4-benzoquinone  (mitochondrion)
   Genes: PAS_chr1-1_0169

2173. phospholipase B (phosphatidylinositol), yeast-specific (extracellular) (PLBP1I_PPe_no_1_fwd)
   2 H2O + phosphatidyl-1D-myo-inositol, yeast-specific -> 2 H+ + 2 Average fatty acid + sn-Glycero-3-phospho-1-inositol  (extracellular)
   Genes: PAS_chr4_0153

2174. glucan 1,4-alpha-glucosidase, vacuole (GLCGSDv_no_1_fwd)
   H2O + Glycogen -> D-Glucose  (vacuole)
   Genes: PAS_chr4_0579

2175. aldehyde dehydrogenase (2-methylbutanol, NAD), mitochondrial (ALCD22xim_no_1_fwd)
   H+ + NADH + 2-Methylbutanal -> NAD+ + 2-methyl-1-butanol  (mitochondrion)
   Genes: PAS_chr2-1_0472

2176. aldehyde dehydrogenase (isobutyl alcohol, NAD), mitochondrial (ALCD23xim_no_1_fwd)
   H+ + NADH + 2-methylpropanal -> NAD+ + Isobutyl alcohol  (mitochondrion)
   Genes: PAS_chr2-1_0472

2177. aldehyde dehydrogenase (isoamyl alcohol, NAD), mitochondrial (ALCD24xim_no_1_fwd)
   H+ + NADH + 3-Methylbutanal -> NAD+ + Isoamyl alcohol  (mitochondrion)
   Genes: PAS_chr2-1_0472

2178. aldehyde dehydrogenase (2-phenylethanol, NAD), mitochondrial (ALCD25xim_no_1_fwd)
   H+ + NADH + Phenylacetaldehyde -> NAD+ + 2-Phenylethanol  (mitochondrion)
   Genes: PAS_chr2-1_0472

2179. aldehyde dehydrogenase (tryptophol, NAD), mitochondrial (ALCD26xim_no_1_fwd)
   H+ + NADH + Indole-3-acetaldehyde -> NAD+ + Indole-3-ethanol  (mitochondrion)
   Genes: PAS_chr2-1_0472

2180. CoA hydrolase (peroxisomal) (COAHLp_no_1_fwd)
   H2O + CoA -> 2 H+ + Adenosine 3',5'-bisphosphate + Pantetheine 4'-phosphate  (peroxisome)
   Genes: PAS_chr3_0578

2181. phosphatidylinositol 4-kinase, nuclear, yeast-specifc (PIN4Kn_PP_no_1_fwd)
   ATP + phosphatidyl-1D-myo-inositol, yeast-specific -> ADP + H+ + 1-Phosphatidyl-1D-myo-inositol 4-phosphate  (nucleus)
   Genes: PAS_chr1-4_0380

2182. sphingoid base-phosphate phosphatase (phytosphingosine 1-phosphate), endoplasmic reticulum (SBPP2er_no_1_fwd)
   H2O + Phytosphingosine 1-phosphate -> Phosphate + Phytosphingosine  (endoplasmic reticulum)
   Genes: PAS_chr3_0597

2183. Ceramide-2 synthase (24C), endoplasmic reticular (CERS224er_no_1_fwd)
   Tetracosanoyl-CoA + Phytosphingosine -> H+ + CoA + Phytoceramide(C18:C24)  (endoplasmic reticulum)
   Genes: PAS_chr1-1_0358

2184. alkaline ceramidase (ceramide-2), endoplasmic reticulum (CERASE224er_no_1_fwd)
   H+ + CoA + Phytoceramide(C18:C24) -> Tetracosanoyl-CoA + Phytosphingosine  (endoplasmic reticulum)
   Genes: PAS_chr2-2_0252

2185. Ceramide-2 synthase (24C), endoplasmic reticular (CERS224er_no_2_fwd)
   Tetracosanoyl-CoA + Phytosphingosine -> H+ + CoA + Phytoceramide(C18:C24)  (endoplasmic reticulum)
   Genes: PAS_chr2-2_0252

2186. Ceramide-2 synthase (26C), endoplasmic reticular (CERS226er_no_1_fwd)
   Hexacosanoyl-CoA + Phytosphingosine -> H+ + CoA + Phytoceramide(C18:C26)  (endoplasmic reticulum)
   Genes: PAS_chr1-1_0358

2187. alkaline ceramidase (ceramide-2), endoplasmic reticulum (CERASE226er_no_1_fwd)
   H+ + CoA + Phytoceramide(C18:C26) -> Hexacosanoyl-CoA + Phytosphingosine  (endoplasmic reticulum)
   Genes: PAS_chr2-2_0252

2188. Ceramide-1 synthase (26C), endoplasmic reticular (CERS126er_no_1_fwd)
   Sphinganine + Hexacosanoyl-CoA -> H+ + CoA + Ceramide-1 (Sphinganine:n-C26:0)  (endoplasmic reticulum)
   Genes: PAS_chr1-1_0358

2189. alkaline ceramidase (ceramide-1), endoplasmic reticulum (CERASE126er_no_1_fwd)
   H+ + CoA + Ceramide-1 (Sphinganine:n-C26:0) -> Sphinganine + Hexacosanoyl-CoA  (endoplasmic reticulum)
   Genes: PAS_chr2-2_0252

2190. Ceramide-1 synthase (26C), endoplasmic reticular (CERS126er_no_2_fwd)
   Sphinganine + Hexacosanoyl-CoA -> H+ + CoA + Ceramide-1 (Sphinganine:n-C26:0)  (endoplasmic reticulum)
   Genes: PAS_chr2-2_0252

2191. Ceramide-2 synthase (26C), endoplasmic reticular (CERS226er_no_2_fwd)
   Hexacosanoyl-CoA + Phytosphingosine -> H+ + CoA + Phytoceramide(C18:C26)  (endoplasmic reticulum)
   Genes: PAS_chr2-2_0252

2192. PAS_chr1-1_0459_GPI_C26 saturated acyl chain is transferred to the sn-2 position_Gup1p (PAS_chr1-1_0459_GPIRIV_sec_Gup1p_complex)
   Hexacosanoyl-CoA + PAS_chr1-1_0459_GPI_G3 -> H+ + CoA + PAS_chr1-1_0459_GPI_G4  (endoplasmic reticulum)

2193. PAS_chr1-1_0459_GPI_the lipid moiety is further changed to ceramide consisting of PHS with a hydroxy-C26 fatty acid_Cwh43p_Las21p_Mcd4p_complex (PAS_chr1-1_0459_GPIRV_sec_Cwh43p_Las21p_Mcd4p_complex)
   Ceramide 3 Phytosphingosinen C260OH C44H89NO5 + PAS_chr1-1_0459_GPI_G4 -> 1,2-Diacylglycerol, yeast-specific + PAS_chr1-1_0459_GPI_G5  (endoplasmic reticulum)

2194. M4B phosphoethanolaminyl transferase, endoplasmic reticulum (M4BET2er_no_1_rvs)
   1,2-Diacylglycerol, yeast-specific + (GlcN)1 (Ino(acyl)-P)1 (Man)4 (EtN)3 (P)3 -> phosphatidylethanolamine, yeast-specific + (GlcN)1 (Ino(acyl)-P)1 (Man)4 (EtN)2 (P)2  (endoplasmic reticulum)
   Genes: PAS_chr2-2_0076

2195. M4B phosphoethanolaminyl transferase, endoplasmic reticulum (M4BET2er_no_1_fwd)
   phosphatidylethanolamine, yeast-specific + (GlcN)1 (Ino(acyl)-P)1 (Man)4 (EtN)2 (P)2 -> 1,2-Diacylglycerol, yeast-specific + (GlcN)1 (Ino(acyl)-P)1 (Man)4 (EtN)3 (P)3  (endoplasmic reticulum)
   Genes: PAS_chr2-2_0076

2196. M4C phosphoethanolaminyl transferase, endoplasmic reticulum (M4CET3er_no_1_rvs)
   1,2-Diacylglycerol, yeast-specific + (GlcN)1 (Ino(acyl)-P)1 (Man)4 (EtN)2 (P)2 -> phosphatidylethanolamine, yeast-specific + G00140  (endoplasmic reticulum)
   Genes: PAS_chr1-4_0381

2197. Phosphatidylinositol glycan (H6MTer_no_1_rvs)
   Dolichyl phosphate + H+ + G00140 -> Dolichyl phosphate D-mannose + G00149  (endoplasmic reticulum)
   Genes: PAS_chr3_0929

2198. GPI-anchor assembly, step 5
   Dolichyl phosphate D-mannose + 6-(alpha-D-glucosaminyl)-O-acyl-1-phosphatidyl-1D-myo-inositol -> Dolichyl phosphate + 6-O-(alpha-D-mannosyl-(1-4)-alpha-D-glucosaminyl)-O-acyl-1-phosphatidyl-1D-myo-inositol  (endoplasmic reticulum)

2199. GPI-anchor assembly, step 6
   phosphatidylethanolamine, yeast-specific + 6-O-(alpha-D-mannosyl-(1-4)-alpha-D-glucosaminyl)-O-acyl-1-phosphatidyl-1D-myo-inositol -> 1,2-Diacylglycerol, yeast-specific + 6-O-{2-O-((2-aminoethyl)phosphoryl)-alpha-D-mannosyl-(1-4)-alpha-D-glucosaminyl}-O-acyl-1-phosphatidyl-1D-myo-inositol  (endoplasmic reticulum)

2200. GPI-anchor assembly, step 7
   Dolichyl phosphate D-mannose + 6-O-{2-O-((2-aminoethyl)phosphoryl)-alpha-D-mannosyl-(1-4)-alpha-D-glucosaminyl}-O-acyl-1-phosphatidyl-1D-myo-inositol -> Dolichyl phosphate + 6-O-{alpha-D-mannosyl-(1-6)-2-O-((2-aminoethyl)phosphoryl)-alpha-D-mannosyl-(1-4)-alpha-D-glucosaminyl}-O-acyl-1-phosphatidyl-1D-myo-inositol  (endoplasmic reticulum)

2201. GPI-anchor assembly, step 8
   Dolichyl phosphate D-mannose + 6-O-{alpha-D-mannosyl-(1-6)-2-O-((2-aminoethyl)phosphoryl)-alpha-D-mannosyl-(1-4)-alpha-D-glucosaminyl}-O-acyl-1-phosphatidyl-1D-myo-inositol -> Dolichyl phosphate + 6-O-{alpha-D-mannosyl-(1-2)-alpha-D-mannosyl-(1-6)-2-O-((2-aminoethyl)phosphoryl)-alpha-D-mannosyl-(1-4)-alpha-D-glucosaminyl}-O-acyl-1-phosphatidyl-1D-myo-inositol  (endoplasmic reticulum)

2202. GPI-anchor assembly, step 9
   Dolichyl phosphate D-mannose + 6-O-{alpha-D-mannosyl-(1-2)-alpha-D-mannosyl-(1-6)-2-O-((2-aminoethyl)phosphoryl)-alpha-D-mannosyl-(1-4)-alpha-D-glucosaminyl}-O-acyl-1-phosphatidyl-1D-myo-inositol -> Dolichyl phosphate + 6-O-alpha-D-mannosyl-(1-2)-{alpha-D-mannosyl-(1-2)-alpha-D-mannosyl-(1-6)-2-O-((2-aminoethyl)phosphoryl)-alpha-D-mannosyl-(1-4)-alpha-D-glucosaminyl}-O-acyl-1-phosphatidyl-1D-myo-inositol  (endoplasmic reticulum)

2203. GPI-anchor assembly, step 10
   phosphatidylethanolamine, yeast-specific + 6-O-alpha-D-mannosyl-(1-2)-{alpha-D-mannosyl-(1-2)-alpha-D-mannosyl-(1-6)-2-O-((2-aminoethyl)phosphoryl)-alpha-D-mannosyl-(1-4)-alpha-D-glucosaminyl}-O-acyl-1-phosphatidyl-1D-myo-inositol -> 1,2-Diacylglycerol, yeast-specific + 6-O-alpha-D-mannosyl-(1-2)-{alpha-D-mannosyl-2-O-((2-aminoethyl)phosphoryl)-(1-2)-alpha-D-mannosyl-(1-6)-2-O-((2-aminoethyl)phosphoryl)-alpha-D-mannosyl-(1-4)-alpha-D-glucosaminyl}-O-acyl-1-phosphatidyl-1D-myo-inositol  (endoplasmic reticulum)

2204. GPI-anchor assembly, step 11
   phosphatidylethanolamine, yeast-specific + 6-O-alpha-D-mannosyl-(1-2)-{alpha-D-mannosyl-2-O-((2-aminoethyl)phosphoryl)-(1-2)-alpha-D-mannosyl-(1-6)-2-O-((2-aminoethyl)phosphoryl)-alpha-D-mannosyl-(1-4)-alpha-D-glucosaminyl}-O-acyl-1-phosphatidyl-1D-myo-inositol -> 1,2-Diacylglycerol, yeast-specific + 6-O-2-O-((2-aminoethyl)phosphoryl)-alpha-D-mannosyl-(1-2)-{alpha-D-mannosyl-2-O-((2-aminoethyl)phosphoryl)-(1-2)-alpha-D-mannosyl-(1-6)-2-O-((2-aminoethyl)phosphoryl)-alpha-D-mannosyl-(1-4)-alpha-D-glucosaminyl}-O-acyl-1-phosphatidyl-1D-myo-inositol  (endoplasmic reticulum)

2205. PAS_chr1-1_0459_GPI_the luminal part of the protein is attached to a GPI anchor via a phosphoethanolaminethe luminal part of the protein is attached to a GPI anchor via a phosphoethanolamine_GPIR_complex (PAS_chr1-1_0459_GPIRI_sec_GPIR_complex)
   6-O-2-O-((2-aminoethyl)phosphoryl)-alpha-D-mannosyl-(1-2)-{alpha-D-mannosyl-2-O-((2-aminoethyl)phosphoryl)-(1-2)-alpha-D-mannosyl-(1-6)-2-O-((2-aminoethyl)phosphoryl)-alpha-D-mannosyl-(1-4)-alpha-D-glucosaminyl}-O-acyl-1-phosphatidyl-1D-myo-inositol + PAS_chr1-1_0459 -> H2O + PAS_chr1-1_0459_GPI_G1  (endoplasmic reticulum)

2206. PAS_chr1-1_0459_GPI_removes the acyl chain from the inositol_Bst1p (PAS_chr1-1_0459_GPIRII_sec_Bst1p_complex)
   PAS_chr1-1_0459_GPI_G1 -> hdca + PAS_chr1-1_0459_GPI_G2  (endoplasmic reticulum)

2207. PAS_chr1-1_0459_GPI_removal of the unsaturated acyl chain at the sn-2 position of diacylglycerol to form lyso-GPI_Per1p (PAS_chr1-1_0459_GPIRIII_sec_Per1p_complex)
   H2O + PAS_chr1-1_0459_GPI_G2 -> ocdcea + PAS_chr1-1_0459_GPI_G3  (endoplasmic reticulum)

2208. PAS_chr1-3_0226_GPI_the luminal part of the protein is attached to a GPI anchor via a phosphoethanolaminethe luminal part of the protein is attached to a GPI anchor via a phosphoethanolamine_GPIR_complex (PAS_chr1-3_0226_GPIRI_sec_GPIR_complex)
   6-O-2-O-((2-aminoethyl)phosphoryl)-alpha-D-mannosyl-(1-2)-{alpha-D-mannosyl-2-O-((2-aminoethyl)phosphoryl)-(1-2)-alpha-D-mannosyl-(1-6)-2-O-((2-aminoethyl)phosphoryl)-alpha-D-mannosyl-(1-4)-alpha-D-glucosaminyl}-O-acyl-1-phosphatidyl-1D-myo-inositol + PAS_chr1-3_0226 -> H2O + PAS_chr1-3_0226_GPI_G1  (endoplasmic reticulum)

2209. PAS_chr1-3_0226_GPI_removes the acyl chain from the inositol_Bst1p (PAS_chr1-3_0226_GPIRII_sec_Bst1p_complex)
   PAS_chr1-3_0226_GPI_G1 -> hdca + PAS_chr1-3_0226_GPI_G2  (endoplasmic reticulum)

2210. PAS_chr1-3_0226_GPI_removal of the unsaturated acyl chain at the sn-2 position of diacylglycerol to form lyso-GPI_Per1p (PAS_chr1-3_0226_GPIRIII_sec_Per1p_complex)
   H2O + PAS_chr1-3_0226_GPI_G2 -> ocdcea + PAS_chr1-3_0226_GPI_G3  (endoplasmic reticulum)

2211. PAS_chr1-3_0226_GPI_C26 saturated acyl chain is transferred to the sn-2 position_Gup1p (PAS_chr1-3_0226_GPIRIV_sec_Gup1p_complex)
   Hexacosanoyl-CoA + PAS_chr1-3_0226_GPI_G3 -> H+ + CoA + PAS_chr1-3_0226_GPI_G4  (endoplasmic reticulum)

2212. PAS_chr1-3_0226_GPI_the lipid moiety is further changed to ceramide consisting of PHS with a hydroxy-C26 fatty acid_Cwh43p_Las21p_Mcd4p_complex (PAS_chr1-3_0226_GPIRV_sec_Cwh43p_Las21p_Mcd4p_complex)
   Ceramide 3 Phytosphingosinen C260OH C44H89NO5 + PAS_chr1-3_0226_GPI_G4 -> 1,2-Diacylglycerol, yeast-specific + PAS_chr1-3_0226_GPI_G5  (endoplasmic reticulum)

2213. PAS_chr1-3_0226_GPI_removes a PEtN on the second mannose_Ted1p (PAS_chr1-3_0226_GPIRVI_sec_Ted1p_complex)
   H2O + PAS_chr1-3_0226_GPI_G5 -> ethamp + PAS_chr1-3_0226_GPI_G6  (endoplasmic reticulum)

2214. PAS_chr1-3_0226_GPI_G6_ERNG_NG_OSTC_complex ER N-glycosylation (PAS_chr1-3_0226_ERNG_NG_sec_OSTC_complex)
   (Glc)3(GlcNAc)2(Man)9(PP-Dol)1 + PAS_chr1-3_0226_GPI_G6 -> Dolichyl phosphate + PAS_chr1-3_0226_GPI_G6_G3M9  (endoplasmic reticulum)

2215. PAS_chr1-3_0226_GPI_G6_ERNG_FLI_NG_Cwh41p_complex ER Glycan trimming I (PAS_chr1-3_0226_ERNG_FLI_NG_sec_Cwh41p_complex)
   H2O + PAS_chr1-3_0226_GPI_G6_G3M9 -> D-Glucose + PAS_chr1-3_0226_GPI_G6_G2M9  (endoplasmic reticulum)

2216. PAS_chr1-3_0226_GPI_G6_ERNG_FLII_NG_Rot2p_complex ER Glycan trimming II (PAS_chr1-3_0226_ERNG_FLII_NG_sec_Rot2p_complex)
   H2O + PAS_chr1-3_0226_GPI_G6_G2M9 -> D-Glucose + PAS_chr1-3_0226_GPI_G6_G1M9  (endoplasmic reticulum)

2217. PAS_chr1-3_0226_GPI_G6_ERNG_FLIII_NG_Rot2p_complex ER Glycan trimming III (PAS_chr1-3_0226_ERNG_FLIII_NG_sec_Rot2p_complex)
   H2O + PAS_chr1-3_0226_GPI_G6_G1M9 -> D-Glucose + PAS_chr1-3_0226_GPI_G6_M9  (endoplasmic reticulum)

2218. PAS_chr1-3_0226_GPI_G6_ERNG_FLIV_NG_Mns1p_complex ER demanosylation I (PAS_chr1-3_0226_ERNG_FLIV_NG_sec_Mns1p_complex)
   H2O + PAS_chr1-3_0226_GPI_G6_M9 -> D-Mannose + PAS_chr1-3_0226_GPI_G6_M8  (endoplasmic reticulum)

2219. PAS_chr1-3_0226_GPI_G6_M8_COPII_GPI_ERGL1C_sec_Sec12p_Sar1p_Sec23p_Sec24p_Emp24p_Erp1p_Erp2p_Erv25p_Bos1p_Bet1p_complex Pre budding complex forming for GPI-anchored proteins (PAS_chr1-3_0226_COPII_GPI_ERGL1C_sec_Sec12p_Sar1p_Sec23p_Sec24p_Emp24p_Erp1p_Erp2p_Erv25p_Bos1p_Bet1p_complex)
   H2O + GTP + PAS_chr1-3_0226_GPI_G6_M8 -> Phosphate + H+ + GDP + PAS_chr1-3_0226_GPI_G6_M8_GPI_G1_COP  (endoplasmic reticulum)

2220. PAS_chr1-3_0226_GPI_G6_M8_COPII_GPI_ERGL1C_sec_Sec12p_Sar1p_Shl23p_Lst1p_Emp24p_Erp1p_Erp2p_Erv25p_Bos1p_Bet1p_complex Pre budding complex forming for GPI-anchored proteins (PAS_chr1-3_0226_COPII_GPI_ERGL1C_sec_Sec12p_Sar1p_Shl23p_Lst1p_Emp24p_Erp1p_Erp2p_Erv25p_Bos1p_Bet1p_complex)
   H2O + GTP + PAS_chr1-3_0226_GPI_G6_M8 -> Phosphate + H+ + GDP + PAS_chr1-3_0226_GPI_G6_M8_GPI_G1_COP  (endoplasmic reticulum)

2221. PAS chr1-3 0226 GPI G6 M9 ERAD misfold sec Kar2p complex (PAS_chr1-3_0226_misfold_ERAD_sec_Kar2p_complex)
   13 ATP + 13 H2O + PAS_chr1-3_0226_GPI_G6_M9 -> 13 ADP + 13 Phosphate + 13 H+ + PAS_chr1-3_0226_GPI_G6_M9_misf  (endoplasmic reticulum)

2222. PAS chr1-3 0226 GPI G6 M9 ERAD2B (PAS_chr1-3_0226_ERAD2B)
   PAS_chr1-3_0226_GPI_G6_M9_misf -> PAS_chr1-3_0226_GPI_G6_M9_misf_G1  (endoplasmic reticulum)

2223. PAS_chr1-3_0226_GPI_G6_M9_ER demanosylation_s_ERAD3A_sec_Mns1p_complex (PAS_chr1-3_0226_ERAD3A_sec_Mns1p_complex)
   H2O + PAS_chr1-3_0226_GPI_G6_M9_misf_G1 -> D-Mannose + PAS_chr1-3_0226_GPI_G6_M9_misf_G2  (endoplasmic reticulum)

2224. PAS_chr1-3_0226_GPI_G6_M9_ERNG_FL_NG_Htm1p_Pdi1P complex ER demanosylation (PAS_chr1-3_0226_ERAD4A_sec_Mnl1p_Pdi1p_complex)
   H2O + PAS_chr1-3_0226_GPI_G6_M9_misf_G2 -> D-Mannose + PAS_chr1-3_0226_GPI_G6_M9_misf_G3  (endoplasmic reticulum)

2225. PAS chr1-3 0226 GPI G6 M9 GPImisfoldII (PAS_chr1-3_0226_ERAD5A)
   H2O + PAS_chr1-3_0226_GPI_G6_M9_misf_G3 -> 6-O-2-O-alpha-D-mannosyl-(1-2)-{alpha-D-mannosyl-2-O-((2-aminoethyl)phosphoryl)-(1-2)-alpha-D-mannosyl-(1-6)-2-O-((2-aminoethyl)phosphoryl)-alpha-D-mannosyl-(1-4)-alpha-D-glucosaminyl}-O-inositol-P-ceramide C (C26) + PAS_chr1-3_0226_GPI_G6_M9_misf_G4  (endoplasmic reticulum)

2226. PAS_chr1-1_0459_GPI_GPI transfer using sugar and lipid dispatched from misfolded GPI protein_GPIR_complex (PAS_chr1-1_0459_GPIRIB_sec_GPIR_complex)
   PAS_chr1-1_0459 + 6-O-2-O-alpha-D-mannosyl-(1-2)-{alpha-D-mannosyl-2-O-((2-aminoethyl)phosphoryl)-(1-2)-alpha-D-mannosyl-(1-6)-2-O-((2-aminoethyl)phosphoryl)-alpha-D-mannosyl-(1-4)-alpha-D-glucosaminyl}-O-inositol-P-ceramide C (C26) -> H2O + PAS_chr1-1_0459_GPI_G6  (endoplasmic reticulum)

2227. PAS chr1-1 0459 GPI G6 ERAD misfold sec Kar2p complex (PAS_chr1-1_0459_misfold_ERAD_sec_Kar2p_complex)
   7 ATP + 7 H2O + PAS_chr1-1_0459_GPI_G6 -> 7 ADP + 7 Phosphate + 7 H+ + PAS_chr1-1_0459_GPI_G6_misf  (endoplasmic reticulum)

2228. PAS chr1-1 0459 GPI G6 ERAD2B (PAS_chr1-1_0459_ERAD2B)
   PAS_chr1-1_0459_GPI_G6_misf -> PAS_chr1-1_0459_GPI_G6_misf_G1  (endoplasmic reticulum)

2229. PAS_chr1-1_0459_GPI_G6_ER no real function3 (PAS_chr1-1_0459_ERAD3B)
   PAS_chr1-1_0459_GPI_G6_misf_G1 -> PAS_chr1-1_0459_GPI_G6_misf_G2  (endoplasmic reticulum)

2230. PAS_chr1-1_0459_GPI_G6_ER no real function4 (PAS_chr1-1_0459_ERAD4B)
   PAS_chr1-1_0459_GPI_G6_misf_G2 -> PAS_chr1-1_0459_GPI_G6_misf_G3  (endoplasmic reticulum)

2231. PAS chr1-1 0459 GPI G6 GPImisfoldII (PAS_chr1-1_0459_ERAD5A)
   H2O + PAS_chr1-1_0459_GPI_G6_misf_G3 -> 6-O-2-O-alpha-D-mannosyl-(1-2)-{alpha-D-mannosyl-2-O-((2-aminoethyl)phosphoryl)-(1-2)-alpha-D-mannosyl-(1-6)-2-O-((2-aminoethyl)phosphoryl)-alpha-D-mannosyl-(1-4)-alpha-D-glucosaminyl}-O-inositol-P-ceramide C (C26) + PAS_chr1-1_0459_GPI_G6_misf_G4  (endoplasmic reticulum)

2232. PAS_chr1-3_0226_GPI_GPI transfer using sugar and lipid dispatched from misfolded GPI protein_GPIR_complex (PAS_chr1-3_0226_GPIRIB_sec_GPIR_complex)
   6-O-2-O-alpha-D-mannosyl-(1-2)-{alpha-D-mannosyl-2-O-((2-aminoethyl)phosphoryl)-(1-2)-alpha-D-mannosyl-(1-6)-2-O-((2-aminoethyl)phosphoryl)-alpha-D-mannosyl-(1-4)-alpha-D-glucosaminyl}-O-inositol-P-ceramide C (C26) + PAS_chr1-3_0226 -> H2O + PAS_chr1-3_0226_GPI_G6  (endoplasmic reticulum)

2233. PAS_chr1-4_0064_GPI_GPI transfer using sugar and lipid dispatched from misfolded GPI protein_GPIR_complex (PAS_chr1-4_0064_GPIRIB_sec_GPIR_complex)
   6-O-2-O-alpha-D-mannosyl-(1-2)-{alpha-D-mannosyl-2-O-((2-aminoethyl)phosphoryl)-(1-2)-alpha-D-mannosyl-(1-6)-2-O-((2-aminoethyl)phosphoryl)-alpha-D-mannosyl-(1-4)-alpha-D-glucosaminyl}-O-inositol-P-ceramide C (C26) + PAS_chr1-4_0064 -> H2O + PAS_chr1-4_0064_GPI_G6  (endoplasmic reticulum)

2234. PAS_chr1-4_0064_GPI_G6_ERNG_NG_OSTC_complex ER N-glycosylation (PAS_chr1-4_0064_ERNG_NG_sec_OSTC_complex)
   (Glc)3(GlcNAc)2(Man)9(PP-Dol)1 + PAS_chr1-4_0064_GPI_G6 -> Dolichyl phosphate + PAS_chr1-4_0064_GPI_G6_G3M9  (endoplasmic reticulum)

2235. PAS_chr1-4_0064_GPI_G6_ERNG_FLI_NG_Cwh41p_complex ER Glycan trimming I (PAS_chr1-4_0064_ERNG_FLI_NG_sec_Cwh41p_complex)
   H2O + PAS_chr1-4_0064_GPI_G6_G3M9 -> D-Glucose + PAS_chr1-4_0064_GPI_G6_G2M9  (endoplasmic reticulum)

2236. PAS_chr1-4_0064_GPI_G6_ERNG_FLII_NG_Rot2p_complex ER Glycan trimming II (PAS_chr1-4_0064_ERNG_FLII_NG_sec_Rot2p_complex)
   H2O + PAS_chr1-4_0064_GPI_G6_G2M9 -> D-Glucose + PAS_chr1-4_0064_GPI_G6_G1M9  (endoplasmic reticulum)

2237. PAS_chr1-4_0064_GPI_G6_ERNG_FLIII_NG_Rot2p_complex ER Glycan trimming III (PAS_chr1-4_0064_ERNG_FLIII_NG_sec_Rot2p_complex)
   H2O + PAS_chr1-4_0064_GPI_G6_G1M9 -> D-Glucose + PAS_chr1-4_0064_GPI_G6_M9  (endoplasmic reticulum)

2238. PAS_chr1-4_0064_GPI_G6_ERNG_FLIV_NG_Mns1p_complex ER demanosylation I (PAS_chr1-4_0064_ERNG_FLIV_NG_sec_Mns1p_complex)
   H2O + PAS_chr1-4_0064_GPI_G6_M9 -> D-Mannose + PAS_chr1-4_0064_GPI_G6_M8  (endoplasmic reticulum)

2239. PAS_chr1-4_0064_GPI_G6_M8_COPII_GPI_ERGL1C_sec_Sec12p_Sar1p_Sec23p_Sec24p_Emp24p_Erp1p_Erp2p_Erv25p_Bos1p_Bet1p_complex Pre budding complex forming for GPI-anchored proteins (PAS_chr1-4_0064_COPII_GPI_ERGL1C_sec_Sec12p_Sar1p_Sec23p_Sec24p_Emp24p_Erp1p_Erp2p_Erv25p_Bos1p_Bet1p_complex)
   H2O + GTP + PAS_chr1-4_0064_GPI_G6_M8 -> Phosphate + H+ + GDP + PAS_chr1-4_0064_GPI_G6_M8_GPI_G1_COP  (endoplasmic reticulum)

2240. PAS_chr1-4_0064_GPI_G6_M8_COPII_GPI_ERGL1C_sec_Sec12p_Sar1p_Shl23p_Lst1p_Emp24p_Erp1p_Erp2p_Erv25p_Bos1p_Bet1p_complex Pre budding complex forming for GPI-anchored proteins (PAS_chr1-4_0064_COPII_GPI_ERGL1C_sec_Sec12p_Sar1p_Shl23p_Lst1p_Emp24p_Erp1p_Erp2p_Erv25p_Bos1p_Bet1p_complex)
   H2O + GTP + PAS_chr1-4_0064_GPI_G6_M8 -> Phosphate + H+ + GDP + PAS_chr1-4_0064_GPI_G6_M8_GPI_G1_COP  (endoplasmic reticulum)

2241. PAS chr1-4 0064 GPI G6 M9 ERAD misfold sec Kar2p complex (PAS_chr1-4_0064_misfold_ERAD_sec_Kar2p_complex)
   13 ATP + 13 H2O + PAS_chr1-4_0064_GPI_G6_M9 -> 13 ADP + 13 Phosphate + 13 H+ + PAS_chr1-4_0064_GPI_G6_M9_misf  (endoplasmic reticulum)

2242. PAS chr1-4 0064 GPI G6 M9 ERAD2B (PAS_chr1-4_0064_ERAD2B)
   PAS_chr1-4_0064_GPI_G6_M9_misf -> PAS_chr1-4_0064_GPI_G6_M9_misf_G1  (endoplasmic reticulum)

2243. PAS_chr1-4_0064_GPI_G6_M9_ER demanosylation_s_ERAD3A_sec_Mns1p_complex (PAS_chr1-4_0064_ERAD3A_sec_Mns1p_complex)
   H2O + PAS_chr1-4_0064_GPI_G6_M9_misf_G1 -> D-Mannose + PAS_chr1-4_0064_GPI_G6_M9_misf_G2  (endoplasmic reticulum)

2244. PAS_chr1-4_0064_GPI_G6_M9_ERNG_FL_NG_Htm1p_Pdi1P complex ER demanosylation (PAS_chr1-4_0064_ERAD4A_sec_Mnl1p_Pdi1p_complex)
   H2O + PAS_chr1-4_0064_GPI_G6_M9_misf_G2 -> D-Mannose + PAS_chr1-4_0064_GPI_G6_M9_misf_G3  (endoplasmic reticulum)

2245. PAS chr1-4 0064 GPI G6 M9 GPImisfoldII (PAS_chr1-4_0064_ERAD5A)
   H2O + PAS_chr1-4_0064_GPI_G6_M9_misf_G3 -> 6-O-2-O-alpha-D-mannosyl-(1-2)-{alpha-D-mannosyl-2-O-((2-aminoethyl)phosphoryl)-(1-2)-alpha-D-mannosyl-(1-6)-2-O-((2-aminoethyl)phosphoryl)-alpha-D-mannosyl-(1-4)-alpha-D-glucosaminyl}-O-inositol-P-ceramide C (C26) + PAS_chr1-4_0064_GPI_G6_M9_misf_G4  (endoplasmic reticulum)

2246. PAS_chr2-1_0257_GPI_GPI transfer using sugar and lipid dispatched from misfolded GPI protein_GPIR_complex (PAS_chr2-1_0257_GPIRIB_sec_GPIR_complex)
   6-O-2-O-alpha-D-mannosyl-(1-2)-{alpha-D-mannosyl-2-O-((2-aminoethyl)phosphoryl)-(1-2)-alpha-D-mannosyl-(1-6)-2-O-((2-aminoethyl)phosphoryl)-alpha-D-mannosyl-(1-4)-alpha-D-glucosaminyl}-O-inositol-P-ceramide C (C26) + PAS_chr2-1_0257 -> H2O + PAS_chr2-1_0257_GPI_G6  (endoplasmic reticulum)

2247. PAS_chr2-1_0257_GPI_G6_OG_EROG_Pmt2p_Pmt5p_Pmt1p_Pmt6p_Pmt4p_complex ER O-glycosylation (PAS_chr2-1_0257_OG_EROG_sec_Pmt2p_Pmt5p_Pmt1p_Pmt6p_Pmt4p_complex)
   Dolichyl phosphate D-mannose + PAS_chr2-1_0257_GPI_G6 -> Dolichyl phosphate + PAS_chr2-1_0257_GPI_G6_OG_M1  (endoplasmic reticulum)

2248. PAS_chr2-1_0257_GPI_G6_OG_M1_ERNG_NG_OSTC_complex ER N-glycosylation (PAS_chr2-1_0257_ERNG_NG_sec_OSTC_complex)
   (Glc)3(GlcNAc)2(Man)9(PP-Dol)1 + PAS_chr2-1_0257_GPI_G6_OG_M1 -> Dolichyl phosphate + PAS_chr2-1_0257_GPI_G6_OG_M1_G3M9  (endoplasmic reticulum)

2249. PAS_chr2-1_0257_GPI_G6_OG_M1_ERNG_FLI_NG_Cwh41p_complex ER Glycan trimming I (PAS_chr2-1_0257_ERNG_FLI_NG_sec_Cwh41p_complex)
   H2O + PAS_chr2-1_0257_GPI_G6_OG_M1_G3M9 -> D-Glucose + PAS_chr2-1_0257_GPI_G6_OG_M1_G2M9  (endoplasmic reticulum)

2250. PAS_chr2-1_0257_GPI_G6_OG_M1_ERNG_FLII_NG_Rot2p_complex ER Glycan trimming II (PAS_chr2-1_0257_ERNG_FLII_NG_sec_Rot2p_complex)
   H2O + PAS_chr2-1_0257_GPI_G6_OG_M1_G2M9 -> D-Glucose + PAS_chr2-1_0257_GPI_G6_OG_M1_G1M9  (endoplasmic reticulum)

2251. PAS_chr2-1_0257_GPI_G6_OG_M1_ERNG_FLIII_NG_Rot2p_complex ER Glycan trimming III (PAS_chr2-1_0257_ERNG_FLIII_NG_sec_Rot2p_complex)
   H2O + PAS_chr2-1_0257_GPI_G6_OG_M1_G1M9 -> D-Glucose + PAS_chr2-1_0257_GPI_G6_OG_M1_M9  (endoplasmic reticulum)

2252. PAS_chr2-1_0257_GPI_G6_OG_M1_ERNG_FLIV_NG_Mns1p_complex ER demanosylation I (PAS_chr2-1_0257_ERNG_FLIV_NG_sec_Mns1p_complex)
   H2O + PAS_chr2-1_0257_GPI_G6_OG_M1_M9 -> D-Mannose + PAS_chr2-1_0257_GPI_G6_OG_M1_M8  (endoplasmic reticulum)

2253. PAS_chr2-1_0257_GPI_G6_OG_M1_M8_COPII_GPI_ERGL1C_sec_Sec12p_Sar1p_Sec23p_Sec24p_Emp24p_Erp1p_Erp2p_Erv25p_Bos1p_Bet1p_complex Pre budding complex forming for GPI-anchored proteins (PAS_chr2-1_0257_COPII_GPI_ERGL1C_sec_Sec12p_Sar1p_Sec23p_Sec24p_Emp24p_Erp1p_Erp2p_Erv25p_Bos1p_Bet1p_complex)
   H2O + GTP + PAS_chr2-1_0257_GPI_G6_OG_M1_M8 -> Phosphate + H+ + GDP + PAS_chr2-1_0257_GPI_G6_OG_M1_M8_GPI_G1_COP  (endoplasmic reticulum)

2254. PAS_chr2-1_0257_GPI_G6_OG_M1_M8_COPII_GPI_ERGL1C_sec_Sec12p_Sar1p_Shl23p_Lst1p_Emp24p_Erp1p_Erp2p_Erv25p_Bos1p_Bet1p_complex Pre budding complex forming for GPI-anchored proteins (PAS_chr2-1_0257_COPII_GPI_ERGL1C_sec_Sec12p_Sar1p_Shl23p_Lst1p_Emp24p_Erp1p_Erp2p_Erv25p_Bos1p_Bet1p_complex)
   H2O + GTP + PAS_chr2-1_0257_GPI_G6_OG_M1_M8 -> Phosphate + H+ + GDP + PAS_chr2-1_0257_GPI_G6_OG_M1_M8_GPI_G1_COP  (endoplasmic reticulum)

2255. PAS chr2-1 0257 GPI G6 OG M1 M9 ERAD misfold sec Kar2p complex (PAS_chr2-1_0257_misfold_ERAD_sec_Kar2p_complex)
   11 ATP + 11 H2O + PAS_chr2-1_0257_GPI_G6_OG_M1_M9 -> 11 ADP + 11 Phosphate + 11 H+ + PAS_chr2-1_0257_GPI_G6_OG_M1_M9_misf  (endoplasmic reticulum)

2256. PAS chr2-1 0257 GPI G6 OG M1 M9 ERAD2B (PAS_chr2-1_0257_ERAD2B)
   PAS_chr2-1_0257_GPI_G6_OG_M1_M9_misf -> PAS_chr2-1_0257_GPI_G6_OG_M1_M9_misf_G1  (endoplasmic reticulum)

2257. PAS_chr2-1_0257_GPI_G6_OG_M1_M9_ER demanosylation_s_ERAD3A_sec_Mns1p_complex (PAS_chr2-1_0257_ERAD3A_sec_Mns1p_complex)
   H2O + PAS_chr2-1_0257_GPI_G6_OG_M1_M9_misf_G1 -> D-Mannose + PAS_chr2-1_0257_GPI_G6_OG_M1_M9_misf_G2  (endoplasmic reticulum)

2258. PAS_chr2-1_0257_GPI_G6_OG_M1_M9_ERNG_FL_NG_Htm1p_Pdi1P complex ER demanosylation (PAS_chr2-1_0257_ERAD4A_sec_Mnl1p_Pdi1p_complex)
   H2O + PAS_chr2-1_0257_GPI_G6_OG_M1_M9_misf_G2 -> D-Mannose + PAS_chr2-1_0257_GPI_G6_OG_M1_M9_misf_G3  (endoplasmic reticulum)

2259. PAS chr2-1 0257 GPI G6 OG M1 M9 GPImisfoldII (PAS_chr2-1_0257_ERAD5A)
   H2O + PAS_chr2-1_0257_GPI_G6_OG_M1_M9_misf_G3 -> 6-O-2-O-alpha-D-mannosyl-(1-2)-{alpha-D-mannosyl-2-O-((2-aminoethyl)phosphoryl)-(1-2)-alpha-D-mannosyl-(1-6)-2-O-((2-aminoethyl)phosphoryl)-alpha-D-mannosyl-(1-4)-alpha-D-glucosaminyl}-O-inositol-P-ceramide C (C26) + PAS_chr2-1_0257_GPI_G6_OG_M1_M9_misf_G4  (endoplasmic reticulum)

2260. PAS_chr2-2_0160_GPI_GPI transfer using sugar and lipid dispatched from misfolded GPI protein_GPIR_complex (PAS_chr2-2_0160_GPIRIB_sec_GPIR_complex)
   6-O-2-O-alpha-D-mannosyl-(1-2)-{alpha-D-mannosyl-2-O-((2-aminoethyl)phosphoryl)-(1-2)-alpha-D-mannosyl-(1-6)-2-O-((2-aminoethyl)phosphoryl)-alpha-D-mannosyl-(1-4)-alpha-D-glucosaminyl}-O-inositol-P-ceramide C (C26) + PAS_chr2-2_0160 -> H2O + PAS_chr2-2_0160_GPI_G6  (endoplasmic reticulum)

2261. PAS_chr2-2_0160_GPI_G6_ERNG_NG_OSTC_complex ER N-glycosylation (PAS_chr2-2_0160_ERNG_NG_sec_OSTC_complex)
   (Glc)3(GlcNAc)2(Man)9(PP-Dol)1 + PAS_chr2-2_0160_GPI_G6 -> Dolichyl phosphate + PAS_chr2-2_0160_GPI_G6_G3M9  (endoplasmic reticulum)

2262. PAS_chr2-2_0160_GPI_G6_ERNG_FLI_NG_Cwh41p_complex ER Glycan trimming I (PAS_chr2-2_0160_ERNG_FLI_NG_sec_Cwh41p_complex)
   H2O + PAS_chr2-2_0160_GPI_G6_G3M9 -> D-Glucose + PAS_chr2-2_0160_GPI_G6_G2M9  (endoplasmic reticulum)

2263. PAS_chr2-2_0160_GPI_G6_ERNG_FLII_NG_Rot2p_complex ER Glycan trimming II (PAS_chr2-2_0160_ERNG_FLII_NG_sec_Rot2p_complex)
   H2O + PAS_chr2-2_0160_GPI_G6_G2M9 -> D-Glucose + PAS_chr2-2_0160_GPI_G6_G1M9  (endoplasmic reticulum)

2264. PAS_chr2-2_0160_GPI_G6_ERNG_FLIII_NG_Rot2p_complex ER Glycan trimming III (PAS_chr2-2_0160_ERNG_FLIII_NG_sec_Rot2p_complex)
   H2O + PAS_chr2-2_0160_GPI_G6_G1M9 -> D-Glucose + PAS_chr2-2_0160_GPI_G6_M9  (endoplasmic reticulum)

2265. PAS_chr2-2_0160_GPI_G6_ERNG_FLIV_NG_Mns1p_complex ER demanosylation I (PAS_chr2-2_0160_ERNG_FLIV_NG_sec_Mns1p_complex)
   H2O + PAS_chr2-2_0160_GPI_G6_M9 -> D-Mannose + PAS_chr2-2_0160_GPI_G6_M8  (endoplasmic reticulum)

2266. PAS_chr2-2_0160_GPI_G6_M8_COPII_GPI_ERGL1C_sec_Sec12p_Sar1p_Sec23p_Sec24p_Emp24p_Erp1p_Erp2p_Erv25p_Bos1p_Bet1p_complex Pre budding complex forming for GPI-anchored proteins (PAS_chr2-2_0160_COPII_GPI_ERGL1C_sec_Sec12p_Sar1p_Sec23p_Sec24p_Emp24p_Erp1p_Erp2p_Erv25p_Bos1p_Bet1p_complex)
   H2O + GTP + PAS_chr2-2_0160_GPI_G6_M8 -> Phosphate + H+ + GDP + PAS_chr2-2_0160_GPI_G6_M8_GPI_G1_COP  (endoplasmic reticulum)

2267. PAS_chr2-2_0160_GPI_G6_M8_COPII_GPI_ERGL1C_sec_Sec12p_Sar1p_Shl23p_Lst1p_Emp24p_Erp1p_Erp2p_Erv25p_Bos1p_Bet1p_complex Pre budding complex forming for GPI-anchored proteins (PAS_chr2-2_0160_COPII_GPI_ERGL1C_sec_Sec12p_Sar1p_Shl23p_Lst1p_Emp24p_Erp1p_Erp2p_Erv25p_Bos1p_Bet1p_complex)
   H2O + GTP + PAS_chr2-2_0160_GPI_G6_M8 -> Phosphate + H+ + GDP + PAS_chr2-2_0160_GPI_G6_M8_GPI_G1_COP  (endoplasmic reticulum)

2268. PAS chr2-2 0160 GPI G6 M9 ERAD misfold sec Kar2p complex (PAS_chr2-2_0160_misfold_ERAD_sec_Kar2p_complex)
   12 ATP + 12 H2O + PAS_chr2-2_0160_GPI_G6_M9 -> 12 ADP + 12 Phosphate + 12 H+ + PAS_chr2-2_0160_GPI_G6_M9_misf  (endoplasmic reticulum)

2269. PAS chr2-2 0160 GPI G6 M9 ERAD2B (PAS_chr2-2_0160_ERAD2B)
   PAS_chr2-2_0160_GPI_G6_M9_misf -> PAS_chr2-2_0160_GPI_G6_M9_misf_G1  (endoplasmic reticulum)

2270. PAS_chr2-2_0160_GPI_G6_M9_ER demanosylation_s_ERAD3A_sec_Mns1p_complex (PAS_chr2-2_0160_ERAD3A_sec_Mns1p_complex)
   H2O + PAS_chr2-2_0160_GPI_G6_M9_misf_G1 -> D-Mannose + PAS_chr2-2_0160_GPI_G6_M9_misf_G2  (endoplasmic reticulum)

2271. PAS_chr2-2_0160_GPI_G6_M9_ERNG_FL_NG_Htm1p_Pdi1P complex ER demanosylation (PAS_chr2-2_0160_ERAD4A_sec_Mnl1p_Pdi1p_complex)
   H2O + PAS_chr2-2_0160_GPI_G6_M9_misf_G2 -> D-Mannose + PAS_chr2-2_0160_GPI_G6_M9_misf_G3  (endoplasmic reticulum)

2272. PAS chr2-2 0160 GPI G6 M9 GPImisfoldII (PAS_chr2-2_0160_ERAD5A)
   H2O + PAS_chr2-2_0160_GPI_G6_M9_misf_G3 -> 6-O-2-O-alpha-D-mannosyl-(1-2)-{alpha-D-mannosyl-2-O-((2-aminoethyl)phosphoryl)-(1-2)-alpha-D-mannosyl-(1-6)-2-O-((2-aminoethyl)phosphoryl)-alpha-D-mannosyl-(1-4)-alpha-D-glucosaminyl}-O-inositol-P-ceramide C (C26) + PAS_chr2-2_0160_GPI_G6_M9_misf_G4  (endoplasmic reticulum)

2273. PAS_chr2-2_0346_GPI_GPI transfer using sugar and lipid dispatched from misfolded GPI protein_GPIR_complex (PAS_chr2-2_0346_GPIRIB_sec_GPIR_complex)
   6-O-2-O-alpha-D-mannosyl-(1-2)-{alpha-D-mannosyl-2-O-((2-aminoethyl)phosphoryl)-(1-2)-alpha-D-mannosyl-(1-6)-2-O-((2-aminoethyl)phosphoryl)-alpha-D-mannosyl-(1-4)-alpha-D-glucosaminyl}-O-inositol-P-ceramide C (C26) + PAS_chr2-2_0346 -> H2O + PAS_chr2-2_0346_GPI_G6  (endoplasmic reticulum)

2274. PAS chr2-2 0346 GPI G6 ERAD misfold sec Kar2p complex (PAS_chr2-2_0346_misfold_ERAD_sec_Kar2p_complex)
   3 ATP + 3 H2O + PAS_chr2-2_0346_GPI_G6 -> 3 ADP + 3 Phosphate + 3 H+ + PAS_chr2-2_0346_GPI_G6_misf  (endoplasmic reticulum)

2275. PAS chr2-2 0346 GPI G6 ERAD2B (PAS_chr2-2_0346_ERAD2B)
   PAS_chr2-2_0346_GPI_G6_misf -> PAS_chr2-2_0346_GPI_G6_misf_G1  (endoplasmic reticulum)

2276. PAS_chr2-2_0346_GPI_G6_ER no real function3 (PAS_chr2-2_0346_ERAD3B)
   PAS_chr2-2_0346_GPI_G6_misf_G1 -> PAS_chr2-2_0346_GPI_G6_misf_G2  (endoplasmic reticulum)

2277. PAS_chr2-2_0346_GPI_G6_ER no real function4 (PAS_chr2-2_0346_ERAD4B)
   PAS_chr2-2_0346_GPI_G6_misf_G2 -> PAS_chr2-2_0346_GPI_G6_misf_G3  (endoplasmic reticulum)

2278. PAS chr2-2 0346 GPI G6 GPImisfoldII (PAS_chr2-2_0346_ERAD5A)
   H2O + PAS_chr2-2_0346_GPI_G6_misf_G3 -> 6-O-2-O-alpha-D-mannosyl-(1-2)-{alpha-D-mannosyl-2-O-((2-aminoethyl)phosphoryl)-(1-2)-alpha-D-mannosyl-(1-6)-2-O-((2-aminoethyl)phosphoryl)-alpha-D-mannosyl-(1-4)-alpha-D-glucosaminyl}-O-inositol-P-ceramide C (C26) + PAS_chr2-2_0346_GPI_G6_misf_G4  (endoplasmic reticulum)

2279. PAS_chr3_0291_GPI_GPI transfer using sugar and lipid dispatched from misfolded GPI protein_GPIR_complex (PAS_chr3_0291_GPIRIB_sec_GPIR_complex)
   6-O-2-O-alpha-D-mannosyl-(1-2)-{alpha-D-mannosyl-2-O-((2-aminoethyl)phosphoryl)-(1-2)-alpha-D-mannosyl-(1-6)-2-O-((2-aminoethyl)phosphoryl)-alpha-D-mannosyl-(1-4)-alpha-D-glucosaminyl}-O-inositol-P-ceramide C (C26) + PAS_chr3_0291 -> H2O + PAS_chr3_0291_GPI_G6  (endoplasmic reticulum)

2280. PAS chr3 0291 GPI G6 ERAD misfold sec Kar2p complex (PAS_chr3_0291_misfold_ERAD_sec_Kar2p_complex)
   9 ATP + 9 H2O + PAS_chr3_0291_GPI_G6 -> 9 ADP + 9 Phosphate + 9 H+ + PAS_chr3_0291_GPI_G6_misf  (endoplasmic reticulum)

2281. PAS chr3 0291 GPI G6 ERAD2B (PAS_chr3_0291_ERAD2B)
   PAS_chr3_0291_GPI_G6_misf -> PAS_chr3_0291_GPI_G6_misf_G1  (endoplasmic reticulum)

2282. PAS_chr3_0291_GPI_G6_ER no real function3 (PAS_chr3_0291_ERAD3B)
   PAS_chr3_0291_GPI_G6_misf_G1 -> PAS_chr3_0291_GPI_G6_misf_G2  (endoplasmic reticulum)

2283. PAS_chr3_0291_GPI_G6_ER no real function4 (PAS_chr3_0291_ERAD4B)
   PAS_chr3_0291_GPI_G6_misf_G2 -> PAS_chr3_0291_GPI_G6_misf_G3  (endoplasmic reticulum)

2284. PAS chr3 0291 GPI G6 GPImisfoldII (PAS_chr3_0291_ERAD5A)
   H2O + PAS_chr3_0291_GPI_G6_misf_G3 -> 6-O-2-O-alpha-D-mannosyl-(1-2)-{alpha-D-mannosyl-2-O-((2-aminoethyl)phosphoryl)-(1-2)-alpha-D-mannosyl-(1-6)-2-O-((2-aminoethyl)phosphoryl)-alpha-D-mannosyl-(1-4)-alpha-D-glucosaminyl}-O-inositol-P-ceramide C (C26) + PAS_chr3_0291_GPI_G6_misf_G4  (endoplasmic reticulum)

2285. PAS_chr3_0306_GPI_GPI transfer using sugar and lipid dispatched from misfolded GPI protein_GPIR_complex (PAS_chr3_0306_GPIRIB_sec_GPIR_complex)
   6-O-2-O-alpha-D-mannosyl-(1-2)-{alpha-D-mannosyl-2-O-((2-aminoethyl)phosphoryl)-(1-2)-alpha-D-mannosyl-(1-6)-2-O-((2-aminoethyl)phosphoryl)-alpha-D-mannosyl-(1-4)-alpha-D-glucosaminyl}-O-inositol-P-ceramide C (C26) + PAS_chr3_0306 -> H2O + PAS_chr3_0306_GPI_G6  (endoplasmic reticulum)

2286. PAS chr3 0306 GPI G6 ERAD misfold sec Kar2p complex (PAS_chr3_0306_misfold_ERAD_sec_Kar2p_complex)
   15 ATP + 15 H2O + PAS_chr3_0306_GPI_G6 -> 15 ADP + 15 Phosphate + 15 H+ + PAS_chr3_0306_GPI_G6_misf  (endoplasmic reticulum)

2287. PAS chr3 0306 GPI G6 ERAD2B (PAS_chr3_0306_ERAD2B)
   PAS_chr3_0306_GPI_G6_misf -> PAS_chr3_0306_GPI_G6_misf_G1  (endoplasmic reticulum)

2288. PAS_chr3_0306_GPI_G6_ER no real function3 (PAS_chr3_0306_ERAD3B)
   PAS_chr3_0306_GPI_G6_misf_G1 -> PAS_chr3_0306_GPI_G6_misf_G2  (endoplasmic reticulum)

2289. PAS_chr3_0306_GPI_G6_ER no real function4 (PAS_chr3_0306_ERAD4B)
   PAS_chr3_0306_GPI_G6_misf_G2 -> PAS_chr3_0306_GPI_G6_misf_G3  (endoplasmic reticulum)

2290. PAS chr3 0306 GPI G6 GPImisfoldII (PAS_chr3_0306_ERAD5A)
   H2O + PAS_chr3_0306_GPI_G6_misf_G3 -> 6-O-2-O-alpha-D-mannosyl-(1-2)-{alpha-D-mannosyl-2-O-((2-aminoethyl)phosphoryl)-(1-2)-alpha-D-mannosyl-(1-6)-2-O-((2-aminoethyl)phosphoryl)-alpha-D-mannosyl-(1-4)-alpha-D-glucosaminyl}-O-inositol-P-ceramide C (C26) + PAS_chr3_0306_GPI_G6_misf_G4  (endoplasmic reticulum)

2291. PAS_chr3_0369_GPI_GPI transfer using sugar and lipid dispatched from misfolded GPI protein_GPIR_complex (PAS_chr3_0369_GPIRIB_sec_GPIR_complex)
   6-O-2-O-alpha-D-mannosyl-(1-2)-{alpha-D-mannosyl-2-O-((2-aminoethyl)phosphoryl)-(1-2)-alpha-D-mannosyl-(1-6)-2-O-((2-aminoethyl)phosphoryl)-alpha-D-mannosyl-(1-4)-alpha-D-glucosaminyl}-O-inositol-P-ceramide C (C26) + PAS_chr3_0369 -> H2O + PAS_chr3_0369_GPI_G6  (endoplasmic reticulum)

2292. PAS chr3 0369 GPI G6 ERAD misfold sec Kar2p complex (PAS_chr3_0369_misfold_ERAD_sec_Kar2p_complex)
   13 ATP + 13 H2O + PAS_chr3_0369_GPI_G6 -> 13 ADP + 13 Phosphate + 13 H+ + PAS_chr3_0369_GPI_G6_misf  (endoplasmic reticulum)

2293. PAS chr3 0369 GPI G6 ERAD2B (PAS_chr3_0369_ERAD2B)
   PAS_chr3_0369_GPI_G6_misf -> PAS_chr3_0369_GPI_G6_misf_G1  (endoplasmic reticulum)

2294. PAS_chr3_0369_GPI_G6_ER no real function3 (PAS_chr3_0369_ERAD3B)
   PAS_chr3_0369_GPI_G6_misf_G1 -> PAS_chr3_0369_GPI_G6_misf_G2  (endoplasmic reticulum)

2295. PAS_chr3_0369_GPI_G6_ER no real function4 (PAS_chr3_0369_ERAD4B)
   PAS_chr3_0369_GPI_G6_misf_G2 -> PAS_chr3_0369_GPI_G6_misf_G3  (endoplasmic reticulum)

2296. PAS chr3 0369 GPI G6 GPImisfoldII (PAS_chr3_0369_ERAD5A)
   H2O + PAS_chr3_0369_GPI_G6_misf_G3 -> 6-O-2-O-alpha-D-mannosyl-(1-2)-{alpha-D-mannosyl-2-O-((2-aminoethyl)phosphoryl)-(1-2)-alpha-D-mannosyl-(1-6)-2-O-((2-aminoethyl)phosphoryl)-alpha-D-mannosyl-(1-4)-alpha-D-glucosaminyl}-O-inositol-P-ceramide C (C26) + PAS_chr3_0369_GPI_G6_misf_G4  (endoplasmic reticulum)

2297. PAS_chr3_0467_GPI_GPI transfer using sugar and lipid dispatched from misfolded GPI protein_GPIR_complex (PAS_chr3_0467_GPIRIB_sec_GPIR_complex)
   6-O-2-O-alpha-D-mannosyl-(1-2)-{alpha-D-mannosyl-2-O-((2-aminoethyl)phosphoryl)-(1-2)-alpha-D-mannosyl-(1-6)-2-O-((2-aminoethyl)phosphoryl)-alpha-D-mannosyl-(1-4)-alpha-D-glucosaminyl}-O-inositol-P-ceramide C (C26) + PAS_chr3_0467 -> H2O + PAS_chr3_0467_GPI_G6  (endoplasmic reticulum)

2298. PAS_chr3_0467_GPI_G6_ERNG_NG_OSTC_complex ER N-glycosylation (PAS_chr3_0467_ERNG_NG_sec_OSTC_complex)
   (Glc)3(GlcNAc)2(Man)9(PP-Dol)1 + PAS_chr3_0467_GPI_G6 -> Dolichyl phosphate + PAS_chr3_0467_GPI_G6_G3M9  (endoplasmic reticulum)

2299. PAS_chr3_0467_GPI_G6_ERNG_FLI_NG_Cwh41p_complex ER Glycan trimming I (PAS_chr3_0467_ERNG_FLI_NG_sec_Cwh41p_complex)
   H2O + PAS_chr3_0467_GPI_G6_G3M9 -> D-Glucose + PAS_chr3_0467_GPI_G6_G2M9  (endoplasmic reticulum)

2300. PAS_chr3_0467_GPI_G6_ERNG_FLII_NG_Rot2p_complex ER Glycan trimming II (PAS_chr3_0467_ERNG_FLII_NG_sec_Rot2p_complex)
   H2O + PAS_chr3_0467_GPI_G6_G2M9 -> D-Glucose + PAS_chr3_0467_GPI_G6_G1M9  (endoplasmic reticulum)

2301. PAS_chr3_0467_GPI_G6_ERNG_FLIII_NG_Rot2p_complex ER Glycan trimming III (PAS_chr3_0467_ERNG_FLIII_NG_sec_Rot2p_complex)
   H2O + PAS_chr3_0467_GPI_G6_G1M9 -> D-Glucose + PAS_chr3_0467_GPI_G6_M9  (endoplasmic reticulum)

2302. PAS_chr3_0467_GPI_G6_ERNG_FLIV_NG_Mns1p_complex ER demanosylation I (PAS_chr3_0467_ERNG_FLIV_NG_sec_Mns1p_complex)
   H2O + PAS_chr3_0467_GPI_G6_M9 -> D-Mannose + PAS_chr3_0467_GPI_G6_M8  (endoplasmic reticulum)

2303. PAS_chr3_0467_GPI_G6_M8_COPII_GPI_ERGL1C_sec_Sec12p_Sar1p_Sec23p_Sec24p_Emp24p_Erp1p_Erp2p_Erv25p_Bos1p_Bet1p_complex Pre budding complex forming for GPI-anchored proteins (PAS_chr3_0467_COPII_GPI_ERGL1C_sec_Sec12p_Sar1p_Sec23p_Sec24p_Emp24p_Erp1p_Erp2p_Erv25p_Bos1p_Bet1p_complex)
   H2O + GTP + PAS_chr3_0467_GPI_G6_M8 -> Phosphate + H+ + GDP + PAS_chr3_0467_GPI_G6_M8_GPI_G1_COP  (endoplasmic reticulum)